Pentose and glucuronate interconversions in Bacteroides stercoris ATCC 43183
Subsystem of . (ModelSEED/MicrobiomeNotebooks), a genome-scale metabolic model of Bacteroides stercoris ATCC 43183. It holds 14 reactions and 17 genes.
The model file names no subsystems; reactions are grouped by the subsystem or pathway that their identifiers have in BiGG, VMH, KEGG or MetaCyc, so a group may be only a fragment of its pathway.

reaction | equation | compartment | EC | gene rule | PMID
rxn00211_c0: UDP-glucose:NAD+ 6-oxidoreductase | H2O + 2 NAD + UDP-glucose <=> 2 NADH + 3 H+ + UDPglucuronate | cytosol | 1.1.1.22 | PGJOII_08525 or PGJOII_11850 | -
rxn03043_c0: 5-Dehydro-4-deoxy-D-glucuronate ketol-isomerase | 5-Dehydro-4-deoxy-D-glucuronate <=> 2,5-Diketo-3-deoxy-D-gluconate | cytosol | 5.3.1.17 | PGJOII_00325 or PGJOII_03280 | -
rxn01124_c0: 2-Dehydro-3-deoxy-D-gluconate:NAD+ 5-oxidoreductase | NAD + 2-keto-3-deoxygluconate <=> NADH + H+ + 2,5-Diketo-3-deoxy-D-gluconate | cytosol | 1.1.1.125, 1.1.1.127 | PGJOII_03275 | -
rxn01044_c0: D-xylose aldose-ketose-isomerase | Xylose <=> D-Lyxulose | cytosol | 5.3.1.5 | PGJOII_12035 | -
rxn01199_c0: ATP:D-xylulose 5-phosphotransferase | ATP + D-Lyxulose => ADP + H+ + D-Xylulose5-phosphate | cytosol | 2.7.1.17 | PGJOII_12040 | -
rxn01457_c0: D-Galacturonate aldose-ketose-isomerase | D-Galacturonate <=> D-Tagaturonate | cytosol | 5.3.1.12 | PGJOII_11895 | -
rxn01857_c0: D-Altronate:NAD+ 3-oxidoreductase | NAD + D-Altronate <=> NADH + H+ + D-Tagaturonate | cytosol | 1.1.1.58 | PGJOII_11885 | -
rxn15293_c0: D-Galacturonate aldose-ketose-isomerase | galacturonate <=> D-Tagaturonate | cytosol | 5.3.1.12 | PGJOII_11895 | -
rxn01390_c0: ATP:L-xylulose 1-phosphotransferase | ATP + L-Lyxulose => ADP + H+ + L-Xylulose 1-phosphate | cytosol | 2.7.1.5 | PGJOII_05130 | -
rxn01122_c0: D-altronate hydro-lyase (2-dehydro-3-deoxy-D-gluconate-forming) | D-Altronate => H2O + 2-keto-3-deoxygluconate | cytosol | 4.2.1.7 | PGJOII_10905 | -
rxn01775_c0: D-Mannonate:NAD+ 5-oxidoreductase | NAD + D-Mannonate <=> NADH + H+ + D-Fructuronate | cytosol | 1.1.1.57 | PGJOII_00445 or PGJOII_00460 or PGJOII_03820 | -
rxn01080_c0: D-glucuronate aldose-ketose-isomerase | Glucuronate <=> D-Fructuronate | cytosol | 5.3.1.12 | PGJOII_11895 | -
rxn03885_c0: D-mannonate hydro-lyase | D-Mannonate => H2O + 2-keto-3-deoxygluconate | cytosol | 4.2.1.8 | PGJOII_00440 or PGJOII_03815 | -
rxn01394_c0: L-lyxose aldose-ketose-isomerase | L-Lyxulose <=> L-Lyxose | cytosol | 5.3.1.- | PGJOII_05135 | -